# Riboflavin metabolism - Halomonas sp. FeN2
KEGG pathway hafn00740
Organism: Halomonas sp. FeN2 (Prokaryotes > Bacteria > other Gammaproteobacteria > Halomonas)
The steps and any description are KEGG's general ones. This genome's genes are matched to them by orthology.
Only part of this genome's gene assignments is listed here.
Class: Metabolism > Metabolism of cofactors and vitamins

[Riboflavin biosynthesis, plants and bacteria, GTP => riboflavin/FMN/FAD (module M00125, complete in this genome)]
1. GTP => 2,5-Diamino-6-(5-phospho-D-ribosylamino)pyrimidin-4(3H)-one. GTP + 4 H2O <=> Formate + 2,5-Diamino-6-(5-phospho-D-ribosylamino)pyrimidin-4(3H)-one + 2 Orthophosphate (R00425, EC 3.5.4.25). Catalysed by GTP cyclohydrolase II: ribA (KF947_09960), ribA (KF947_17360); 3,4-dihydroxy 2-butanone 4-phosphate synthase / GTP cyclohydrolase II: ribB (KF947_18835).
2. 2,5-Diamino-6-(5-phospho-D-ribosylamino)pyrimidin-4(3H)-one => 5-Amino-6-(5'-phosphoribosylamino)uracil. 2,5-Diamino-6-(5-phospho-D-ribosylamino)pyrimidin-4(3H)-one + H2O <=> 5-Amino-6-(5'-phosphoribosylamino)uracil + Ammonia (R03459, EC 3.5.4.26). Catalysed by diaminohydroxyphosphoribosylaminopyrimidine deaminase / 5-amino-6-(5-phosphoribosylamino)uracil reductase: ribD (KF947_18830).
3. 5-Amino-6-(5'-phosphoribosylamino)uracil => 5-Amino-6-(5'-phospho-D-ribitylamino)uracil. 5-Amino-6-(5'-phospho-D-ribitylamino)uracil + NADP+ <=> 5-Amino-6-(5'-phosphoribosylamino)uracil + NADPH + H+ (R03458, EC 1.1.1.193). Catalysed by diaminohydroxyphosphoribosylaminopyrimidine deaminase / 5-amino-6-(5-phosphoribosylamino)uracil reductase: ribD.
4. 5-Amino-6-(5'-phospho-D-ribitylamino)uracil => 5-Amino-6-(1-D-ribitylamino)uracil. 5-Amino-6-(5'-phospho-D-ribitylamino)uracil + H2O <=> 5-Amino-6-(1-D-ribitylamino)uracil + Orthophosphate (R07280, EC 3.1.3.104). Catalysed by FMN hydrolase / 5-amino-6-(5-phospho-D-ribitylamino)uracil phosphatase: KF947_10465.
5. New starting compound: D-Ribulose 5-phosphate => L-3,4-Dihydroxybutan-2-one 4-phosphate. D-Ribulose 5-phosphate <=> L-3,4-Dihydroxybutan-2-one 4-phosphate + Formate (R07281, EC 4.1.99.12). Catalysed by 3,4-dihydroxy 2-butanone 4-phosphate synthase / GTP cyclohydrolase II: ribB.
6. 5-Amino-6-(1-D-ribitylamino)uracil + L-3,4-Dihydroxybutan-2-one 4-phosphate => 6,7-Dimethyl-8-(D-ribityl)lumazine. 5-Amino-6-(1-D-ribitylamino)uracil + L-3,4-Dihydroxybutan-2-one 4-phosphate <=> 6,7-Dimethyl-8-(D-ribityl)lumazine + 2 H2O + Orthophosphate (R04457, EC 2.5.1.78). Catalysed by 6,7-dimethyl-8-ribityllumazine synthase: KF947_04800, ribE (KF947_18840).
7. 6,7-Dimethyl-8-(D-ribityl)lumazine => Riboflavin. 2 6,7-Dimethyl-8-(D-ribityl)lumazine <=> Riboflavin + 5-Amino-6-(1-D-ribitylamino)uracil (R00066, EC 2.5.1.9). Catalysed by riboflavin synthase: KF947_21780.
8. Riboflavin => FMN. ATP + Riboflavin <=> ADP + FMN (R00549, EC 2.7.1.26). Catalysed by riboflavin kinase / FMN adenylyltransferase: ribF (KF947_07195).
9. FMN => FAD. ATP + FMN <=> Diphosphate + FAD (R00161, EC 2.7.7.2). Catalysed by riboflavin kinase / FMN adenylyltransferase: ribF.

[Further reactions]
FMN => Riboflavin. FMN + H2O <=> Riboflavin + Orthophosphate (R00548, EC 3.1.3.102). Catalysed by FMN hydrolase / 5-amino-6-(5-phospho-D-ribitylamino)uracil phosphatase: KF947_10465.
Reduced FMN => Dimethylbenzimidazole. Reduced FMN + Oxygen <=> Dimethylbenzimidazole + D-Erythrose 4-phosphate + H2O (R09083, EC 1.13.11.79). Catalysed by 5,6-dimethylbenzimidazole synthase: bluB (KF947_04665).
Dimethylallyl phosphate + Reduced FMN => Prenylated FMNH2. Dimethylallyl phosphate + Reduced FMN <=> Prenylated FMNH2 + Orthophosphate (R11225, EC 2.5.1.129). Catalysed by flavin prenyltransferase: KF947_01890.
Dimethylallyl diphosphate => Dimethylallyl phosphate. Dimethylallyl diphosphate + H2O <=> Dimethylallyl phosphate + Orthophosphate (R12896, EC 3.6.1.-). Catalysed by ADP-ribose diphosphatase: KF947_19485.
Prenol => Dimethylallyl phosphate. Prenol + ATP <=> Dimethylallyl phosphate + ADP (R12897, EC 2.7.1.-). Catalysed by hydroxyethylthiazole kinase: thiM (KF947_12690).

[Modules complete in this genome]
Riboflavin biosynthesis, plants and bacteria, GTP => riboflavin/FMN/FAD (M00125)
